One subsystem of Path2Models BMID000000140896, a genome-scale metabolic model of Streptococcus pneumoniae serotype A19 (strain TCH8431): 2 reactions and 1 gene.
The model assigns no subsystems; reactions are grouped by the KEGG pathway of their KEGG reaction, so a group may be only a fragment of its pathway. Arrows are two-way because the pipeline did not curate directions.

reaction | equation | compartment | EC | gene rule | PMID
R07809_c | H2O + MNXM9280 ⇌ N-acetyl-D-galactosamine + MNXM9325 | intracellular | 3.2.1.52 | HMPREF0837_10346 | -
R07810_c | H2O + MNXM7904 ⇌ N-acetyl-D-galactosamine + MNXM9325 | intracellular | 3.2.1.52 | HMPREF0837_10346 | -

Subsystem: Glycosaminoglycan degradation